Model Exported from COBRA Toolbox (hongzhonglu/yeast_GEM_multi_omics_analysis), a genome-scale metabolic model of Saccharomyces cerevisiae S288C: subsystems with one or two reactions

Biotin metabolism
1. 8-amino-7-oxononanoate synthase (r_0094)
   H+ + L-alanine + pimeloyl-CoA => 8-amino-7-oxononanoate + CO2 + CoA  (cytoplasm)
   Note: model.S(601,77) curated (PR #222)
2. biotin-[acetyl-CoA-carboxylase] ligase (r_0230)
   ATP + biotin + H+ => biotinyl-5'-AMP + diphosphate  (cytoplasm)
   Genes: BPL1

Glycosylphosphatidylinositol (gpi)-anchor biosynthesis
1. GPI-anchor assembly, step 2 (r_0518)
   6-(N-acetyl-alpha-D-glucosaminyl)-1-phosphatidyl-1D-myo-inositol + H2O <=> 6-(alpha-D-glucosaminyl)-1-phosphatidyl-1D-myo-inositol + acetate + H+  (cytoplasm)
   Genes: GPI12
   Note: alternative MetaNetX ID MNXR95258 (PR #220) | KEGG ID curated (PR #220)
2. acylation of GPI inositol at 2 position, GPI-anchor assembly, step 3 (r_0137)
   6-(alpha-D-glucosaminyl)-1-phosphatidyl-1D-myo-inositol + palmitoyl-CoA <=> 6-(alpha-D-glucosaminyl)-O-acyl-1-phosphatidyl-1D-myo-inositol + CoA  (cytoplasm)
   Genes: GWT1

Cellular response to anaerobic conditions
1. soluble fumarate reductase (r_0455)
   FADH2 + fumarate <=> FAD + H+ + succinate  (cytoplasm)
   Genes: FRD1
   Note: model.S(601,351) curated (PR #222)
2. fumarate reductase (FMN) (r_1000)
   FMNH2 + fumarate <=> FMN + H+ + succinate  (cytoplasm)
   Genes: FRD1
   Note: MetaNetX ID curated (PR #220) | alternative MetaNetX ID MNXR99636 (PR #220) | model.S(601,767) curated (PR #222)

Propanoate metabolism
1. methylglyoxal synthase (r_1936)
   dihydroxyacetone phosphate => methylglyoxal + phosphate  (cytoplasm)

Superoxide metabolism
1. superoxide:superoxide oxidoreductase (r_4190)
   2 H+ + 2 superoxide => hydrogen peroxide + oxygen  (cytoplasm)
   Genes: SOD2
   Note: added after new annotation (PR #142) | rxnDirection curated (PR #227)
2. superoxide:superoxide oxidoreductase (r_4270)
   2 H+ + 2 superoxide => hydrogen peroxide + oxygen  (cytoplasm)
   Genes: SOD1
   Note: added after new annotation (PR #142) | rxnDirection curated (PR #227)

Ascorbate and aldarate metabolism
1. D-Glucuronolactone:NAD+ oxidoreductase (r_4296)
   2 H2O + NAD + D-Glucuronolactone => 3 H+ + NADH + D-Glucarate  (cytoplasm)
   Genes: HFD1
   Note: added after new annotation (PR #142) | rxnDirection curated (PR #227)
2. 4-Trimethylammoniobutanal:NAD+ 1-oxidoreductase; 4-Trimethylammoniobutanal:NAD+ oxidoreductase (r_4297)
   H2O + NAD + 4-Trimethylammoniobutanal <=> 2 H+ + NADH + 4-Trimethylammoniobutanoate  (cytoplasm)
   Genes: HFD1
   Note: added after new annotation (PR #142) | model.S(601,3658) curated (PR #222)

Insect hormone biosynthesis
1. farnesal:NAD+ oxidoreductase (r_4307)
   H2O + NAD + 2-trans,6-trans-Farnesal <=> 2 H+ + NADH + Farnesoic acid  (cytoplasm)
   Genes: HFD1
   Note: added after new annotation (PR #142) | model.S(601,3668) curated (PR #222)

Taurine and hypotaurine metabolism
1. alkaline phosphatase (r_4351)
   H2O + cysteamine S-phosphate => phosphate + cysteamine  (cytoplasm)
2. Cysteamine:oxygen oxidoreductase (r_4353)
   oxygen + cysteamine => H+ + hypotaurine  (cytoplasm)